# Cardiolipin Biosynthesis CL(8:0/8:0/i-12:0/i-14:0) (SMP0346358)

Organism: Homo sapiens
Category: Metabolite Pathway / Metabolic

## Description
Cardiolipin (CL) is an important component of the inner mitochondrial membrane where it constitutes about 20% of the total lipid composition. It is essential for the optimal function of numerous enzymes that are involved in mitochondrial energy metabolism (Wikipedia). Cardiolipin biosynthesis occurs mainly in the mitochondria, but there also exists an alternative synthesis route for CDP-diacylglycerol that takes place in the endoplasmic reticulum. This second route may supplement this pathway. All membrane-localized enzymes are coloured dark green in the image. First, dihydroxyacetone phosphate (or glycerone phosphate) from glycolysis is used by the cytosolic enzyme glycerol-3-phosphate dehydrogenase [NAD(+)] to synthesize sn-glycerol 3-phosphate. Second, the mitochondrial outer membrane enzyme glycerol-3-phosphate acyltransferase esterifies an acyl-group to the sn-1 position of sn-glycerol 3-phosphate to form 1-acyl-sn-glycerol 3-phosphate (lysophosphatidic acid or LPA). Third, the enzyme 1-acyl-sn-glycerol-3-phosphate acyltransferase converts LPA into phosphatidic acid (PA or 1,2-diacyl-sn-glycerol 3-phosphate) by esterifying an acyl-group to the sn-2 position of the glycerol backbone. PA is then transferred to the inner mitochondrial membrane to continue cardiolipin synthesis. Fourth, magnesium-dependent phosphatidate cytidylyltransferase catalyzes the conversion of PA into CDP-diacylglycerol. Fifth, CDP-diacylglycerol--glycerol-3-phosphate 3-phosphatidyltransferase synthesizes phosphatidylglycerophosphate (PGP). Sixth, phosphatidylglycerophosphatase and protein-tyrosine phosphatase dephosphorylates PGP to form phosphatidylglycerol (PG). Last, cardiolipin synthase catalyzes the synthesis of cardiolipin by transferring a phosphatidyl group from a second CDP-diacylglycerol to PG. It requires a divalent metal cation cofactor.

## Reactions among these elements
1. Dihydroxyacetone phosphate + NADH => Glycerol 3-phosphate + NAD; enzyme: Glycerol-3-phosphate dehydrogenase [NAD(+)], cytoplasmic (GPD1)
2. Octanoyl-CoA + Glycerol 3-phosphate => Coenzyme A + LysoPA(8:0/0:0); enzyme: Glycerol-3-phosphate acyltransferase (GPAM)
3. LysoPA(8:0/0:0) + Octanoyl-CoA => Coenzyme A + PA(8:0/8:0); enzyme: 1-Acyl-sn-glycerol-3-phosphate acyltransferase epsilon

## Proteins
Glycerol-3-phosphate dehydrogenase [NAD(+)], cytoplasmic (GPD1, P21695); 1-Acyl-sn-glycerol-3-phosphate acyltransferase epsilon (AGPAT5, Q9NUQ2); Phosphatidate cytidylyltransferase 2 (CDS2, O95674); CDP-diacylglycerol--glycerol-3-phosphate 3-phosphatidyltransferase, mitochondrial (PGS1, Q32NB8); Phosphatidylglycerophosphatase and protein-tyrosine phosphatase 1 (PTPMT1, Q8WUK0); Cardiolipin synthase (CRLS1, Q9UJA2); Glycerol-3-phosphate acyltransferase

## Genes in the diagram
GPAM

## Metabolites
CDP-DG(i-12:0/i-14:0); Coenzyme A; Cytidine monophosphate; Cytidine triphosphate; Dihydroxyacetone phosphate; Glycerol 3-phosphate; Hydrogen Ion; LysoPA(8:0/0:0); NAD; NADH; Octanoyl-CoA; PA(8:0/8:0); PG(16:0/16:0); Phosphate; Pyrophosphate; Water

## References
PMID 16678169, PMID 21173190, PMID 22409430, PMID 18238778, PMID 16460752, PMID 24549054, PMID 7772607, PMID 14702039, PMID 17974005